One subsystem of MJR8396C (wtscott31/megasphaera-mjr8396c-gem), a genome-scale metabolic model of an organism or community that the file does not name: 5 reactions and 3 genes.

- H2O + two linked disacharide pentapeptide murein units (uncrosslinked, middle of chain) ⇌ D-Alanine + two linked disacharide pentapeptide and tetrapeptide murein units (uncrosslinked, middle of chain) in the cytosol. murein D,D-carboxypeptidase (murein5p5p) (periplasm) (EC 3.4.16.4), encoded by KQ958154_1_6 or KQ958179_1_27 or KQ958202_1_5.
- D-Alanine + two disacharide linked murein units, tetrapeptide corsslinked tetrapeptide (A2pm->D-ala) (middle of chain) → H2O + two disacharide linked murein units, pentapeptide crosslinked tetrapeptide (A2pm->D-ala) (middle of chain) in the cytosol. murein D,D-carboxypeptidase (murein5px4p) (periplasm) (EC 3.4.16.4), encoded by KQ958154_1_6 or KQ958179_1_27 or KQ958202_1_5.
- D-Alanine + three disacharide linked murein units (tetrapeptide crosslinked tetrapeptide (A2pm->D-ala) & tetrapeptide corsslinked tetrapeptide (A2pm->D-ala)) (middle of chain) → H2O + three disacharide linked murein units (pentapeptide crosslinked tetrapeptide (A2pm->D-ala) tetrapeptide corsslinked tetrapeptide (A2pm->D-ala)) (middle of chain) in the cytosol. murein D,D-carboxypeptidase (murein5px4px4p) (periplasm) (EC 3.4.16.4), encoded by KQ958154_1_6 or KQ958179_1_27 or KQ958202_1_5.
- H2O + two linked disacharide pentapeptide and tetrapeptide murein units (uncrosslinked, middle of chain) ⇌ D-Alanine + two linked disacharide tetrapeptide murein units (uncrosslinked, middle of chain) in the cytosol. murein D,D-carboxypeptidase (murein5p4p) (periplasm) (EC 3.4.16.4), encoded by KQ958154_1_6 or KQ958179_1_27 or KQ958202_1_5.
- H2O + two linked disacharide pentapeptide and tripeptide murein units (uncrosslinked, middle of chain) ⇌ D-Alanine + two linked disacharide tetrapeptide and tripeptide murein units (uncrosslinked, middle of chain) in the cytosol. murein D,D-carboxypeptidase (murein5p3p) (periplasm) (EC 3.4.16.4), encoded by KQ958154_1_6 or KQ958179_1_27 or KQ958202_1_5.

Genes: KQ958154_1_6, KQ958179_1_27, KQ958202_1_5

Subsystem: peptidoglycan maturation (meso-diaminopimelate containing)